Glycine, serine and threonine metabolism in an organism or community that the file does not name
Subsystem of FSW8-bin-2_model_KBase_model (celawson87/reverseEcology), a genome-scale metabolic model of an organism or community that the file does not name. It holds 20 reactions and 25 genes.
The model file names no subsystems; reactions are grouped by the subsystem or pathway that their identifiers have in BiGG, VMH, KEGG or MetaCyc, so a group may be only a fragment of its pathway.

- ATP + L-Aspartate <=> ADP + 4-Phospho-L-aspartate in the cytosol_0. ATP:L-aspartate 4-phosphotransferase (EC 2.7.2.4), encoded by ((FSW8-bin-2.genome.CDS.2134)) or ((FSW8-bin-2.genome.CDS.1525)).
- NADPH + H+ + 4-Phospho-L-aspartate => NADP + Phosphate + L-Aspartate4-semialdehyde in the cytosol_0. L-Aspartate-4-semialdehyde:NADP+ oxidoreductase (phosphorylating) (EC 1.2.1.11), encoded by ((FSW8-bin-2.genome.CDS.2133)) or ((FSW8-bin-2.genome.CDS.2133)).
- NAD + L-Homoserine <=> NADH + H+ + L-Aspartate4-semialdehyde in the cytosol_0. L-Homoserine:NAD+ oxidoreductase (EC 1.1.1.3), encoded by ((FSW8-bin-2.genome.CDS.1429)) or ((FSW8-bin-2.genome.CDS.1429)).
- NADP + L-Homoserine <=> NADPH + H+ + L-Aspartate4-semialdehyde in the cytosol_0. L-Homoserine:NADP+ oxidoreductase (EC 1.1.1.3), encoded by ((FSW8-bin-2.genome.CDS.1429)) or ((FSW8-bin-2.genome.CDS.1429)).
- ATP + L-Homoserine <=> ADP + H+ + O-Phospho-L-homoserine in the cytosol_0. ATP:L-homoserine O-phosphotransferase (EC 2.7.1.39), encoded by FSW8-bin-2.genome.CDS.1431.
- H2O + O-Phospho-L-homoserine => Phosphate + L-Threonine in the cytosol_0. O phospho L homoserine phosphate lyase adding waterL threonine forming (EC 4.2.3.1, 4.2.99.2), encoded by FSW8-bin-2.genome.CDS.1430.
- NAD + L-Threonine <=> NADH + H+ + L-2-Amino-acetoacetate in the cytosol_0. L-Threonine:NAD+ oxidoreductase (EC 1.1.1.103), encoded by ((FSW8-bin-2.genome.CDS.2064)) or ((FSW8-bin-2.genome.CDS.2064)).
- Acetyl-CoA + Glycine <=> CoA + L-2-Amino-acetoacetate in the cytosol_0. Acetyl CoA glycine C acetyltransferase (EC 2.3.1.29), encoded by FSW8-bin-2.genome.CDS.2063.
- L-Threonine <=> Glycine + Acetaldehyde in the cytosol_0. L threonine acetaldehyde lyase glycine forming (EC 4.1.2.5), encoded by FSW8-bin-2.genome.CDS.1630.
- H2O + Glycine + 5-10-Methylenetetrahydrofolate <=> L-Serine + Tetrahydrofolate in the cytosol_0. 5,10-Methylenetetrahydrofolate:glycine hydroxymethyltransferase (EC 2.1.2.1), encoded by FSW8-bin-2.genome.CDS.1999.
- L-Serine + Indoleglycerol phosphate => H2O + L-Tryptophan + Glyceraldehyde3-phosphate in the cytosol_0. L serine hydro lyase adding 1 C indol 3 ylglycerol 3 phosphate L tryptophan and glyceraldehyde 3 phosphate forming (EC 4.2.1.20), encoded by (FSW8-bin-2.genome.CDS.1578) and (FSW8-bin-2.genome.CDS.1579).
- Tetrahydrofolate + S-Aminomethyldihydrolipoylprotein => NH3 + 5-10-Methylenetetrahydrofolate + Dihydrolipolprotein in the cytosol_0. S aminomethyldihydrolipoylprotein 6S tetrahydrofolate aminomethyltransferase ammonia forming (EC 2.1.2.10), encoded by ((FSW8-bin-2.genome.CDS.2357) and (FSW8-bin-2.genome.CDS.2251)) or ((FSW8-bin-2.genome.CDS.2502)).
- NAD + Dihydrolipolprotein <=> NADH + H+ + Lipoylprotein in the cytosol_0. dihydrolipoylprotein:NAD+ oxidoreductase (EC 1.8.1.4), encoded by ((FSW8-bin-2.genome.CDS.2256) and (FSW8-bin-2.genome.CDS.2251)) or ((FSW8-bin-2.genome.CDS.2251)).
- Glycine + H+ + Lipoylprotein => CO2 + S-Aminomethyldihydrolipoylprotein in the cytosol_0. glycine lipoylprotein oxidoreductase decarboxylating and acceptor aminomethylating (EC 1.4.4.2), encoded by FSW8-bin-2.genome.CDS.2256.
- Glycine + L-Arginine <=> Ornithine + Glycocyamine in the cytosol_0. L-Arginine:glycine amidinotransferase (EC 2.1.4.1), encoded by FSW8-bin-2.genome.CDS.1547.
- H2O + phosphoserine => Phosphate + L-Serine in the cytosol_0. O phospho L serine phosphohydrolase (EC 3.1.3.3), encoded by FSW8-bin-2.genome.CDS.1758 or FSW8-bin-2.genome.CDS.2279.
- NADP + Choline <=> NADPH + H+ + Betaine aldehyde in the cytosol_0. rxn12191 (EC 1.1.1.-, 1.1.1.1), encoded by FSW8-bin-2.genome.CDS.1811 or FSW8-bin-2.genome.CDS.2274.
- NAD + Choline <=> NADH + H+ + Betaine aldehyde in the cytosol_0. choline dehydrogenase (EC 1.1.1.1), encoded by FSW8-bin-2.genome.CDS.1811 or FSW8-bin-2.genome.CDS.2274.
- NAD + 3-Phosphoglycerate <=> NADH + H+ + 3-Phosphonooxypyruvate in the cytosol_0. 3-Phospho-D-glycerate:NAD+ 2-oxidoreductase (EC 1.1.1.95), encoded by FSW8-bin-2.genome.CDS.2206 or FSW8-bin-2.genome.CDS.1951 or FSW8-bin-2.genome.CDS.2209.
- 2-Oxoglutarate + phosphoserine <=> L-Glutamate + 3-Phosphonooxypyruvate in the cytosol_0. 3-Phosphoserine:2-oxoglutarate aminotransferase (EC 2.6.1.52), encoded by FSW8-bin-2.genome.CDS.2615.